Glycine and Serine Metabolism in an organism or community that the file does not name
Subsystem of ST32122_grampos_2022gapclosed (jeremymchacon/comets_protocols), a genome-scale metabolic model of an organism or community that the file does not name. It holds 11 reactions and 23 genes.
The model file names no subsystems; reactions are grouped by the subsystem or pathway that their identifiers have in BiGG, VMH, KEGG or MetaCyc, so a group may be only a fragment of its pathway.

1. D-serine dehydrogenase
   Nicotinamide adenine dinucleotide phosphate + D-Serine <-> 2-Aminomalonate semialdehyde + H+ + Nicotinamide adenine dinucleotide phosphate - reduced  (cytosol)
   Genes: ST2767716893

2. L-serine dehydrogenase, EC 1.1.1.276
   Nicotinamide adenine dinucleotide phosphate + L-Serine <-> 2-Aminomalonate semialdehyde + H+ + Nicotinamide adenine dinucleotide phosphate - reduced  (cytosol)
   Genes: ST2767716893

3. Glycerate kinase, EC 2.7.1.31
   ATP + (R)-Glycerate -> D-Glycerate 2-phosphate + ADP + H+  (cytosol)
   Genes: ST2767714693

4. Phosphoglycerate dehydrogenase, EC 1.1.1.95
   3-Phospho-D-glycerate + Nicotinamide adenine dinucleotide -> 3-Phosphohydroxypyruvate + H+ + Nicotinamide adenine dinucleotide - reduced  (cytosol)
   Genes: G_ST2767713683 or ST2767715810 or ST2767718832 or ST2767722224

5. Phosphoserine transaminase, EC 2.6.1.52
   3-Phosphohydroxypyruvate + L-Glutamate -> 2-Oxoglutarate + O-Phospho-L-serine  (cytosol)
   Genes: ST2767717997

6. Phosphoserine phosphatase (L-serine), EC 3.1.3.3
   H2O + O-Phospho-L-serine -> Phosphate + L-Serine  (cytosol)
   Genes: G_ST2767714980 or ST2767716916 or ST2767719976

7. Glycine hydroxymethyltransferase, reversible, EC 2.1.2.1
   L-Serine + 5,6,7,8-Tetrahydrofolate <-> Glycine + H2O + 5,10-Methylenetetrahydrofolate  (cytosol)
   Genes: G_ST2767715859 or ST2767715980 or ST2767716520

8. Glycine C-acetyltransferase, EC 2.3.1.37
   Acetyl-CoA + Glycine <-> L-2-Amino-3-oxobutanoate + Coenzyme A  (cytosol)
   Genes: G_ST2767714157 or ST2767721319

9. L-serine deaminase, EC 4.3.1.19
   L-Serine -> Ammonium + Pyruvate  (cytosol)
   Genes: G_ST2767712915 or ST2767714128 or ST2767715860 or ST2767716355

10. Sarcosine oxidase, EC 1.5.3.1
   H2O + O2 + Sarcosine -> Formaldehyde + Glycine + Hydrogen peroxide  (cytosol)
   Genes: G_ST2767714358 or ST2767720593

11. L-threonine dehydrogenase, EC 1.1.1.103
   Nicotinamide adenine dinucleotide + L-Threonine -> L-2-Amino-3-oxobutanoate + H+ + Nicotinamide adenine dinucleotide - reduced  (cytosol)
   Genes: G_ST2767714158 or ST2767719857